1496.2548.PATRIC.KEGGprot.bhi (csbl/cdifficile_diet_interactions): Lysine degradation
Organism: an organism or community that the file does not name
4 reactions and 4 genes.
The model file names no subsystems; reactions are grouped by the subsystem or pathway that their identifiers have in BiGG, VMH, KEGG or MetaCyc, so a group may be only a fragment of its pathway.
Identifiers like cdc:CD196_2518 are KEGG genes, often of other species, which seem to stand in for this genome's matching genes.

1. Butanoyl-CoA:acetoacetate CoA-transferase (rxn00994_c), EC 2.8.3.9
   Acetoacetate + Butyryl-CoA <-> Butyrate + Acetoacetyl-CoA  (cytosol)
   Genes: cdc:CD196_2518 or cdc:CD196_2519

2. L-Lysine 2,3-aminomutase (rxn00321_c), EC 5.4.3.2
   L-Lysine <-> L-beta-Lysine  (cytosol)
   Genes: tli:Tlie_1391

3. 2,5-Diaminohexanoate:NAD+ oxidoreductase (deaminating) (rxn03204_c), EC 1.4.1.12
   2,5-Diaminohexanoate + H2O + NAD <-> 2-Amino-5-oxohexanoate + NADH + NH3 + H+  (cytosol)
   Genes: cdc:CD196_0399

4. 2,5-Diaminohexanoate:NADP+ oxidoreductase (deaminating) (rxn03205_c), EC 1.4.1.12
   H2O + NADP + 2,5-Diaminohexanoate <-> NADPH + NH3 + H+ + 2-Amino-5-oxohexanoate  (cytosol)
   Genes: cdc:CD196_0399